Transport, Outer Membrane Porin in an organism or community that the file does not name
Subsystem of SRR9205770.asm1 (Gibbons-Lab/2021_microbiome_course_data), a genome-scale metabolic model of an organism or community that the file does not name. It holds 89 reactions and 5 genes.
The model file names no subsystems; reactions are grouped by the subsystem or pathway that their identifiers have in BiGG, VMH, KEGG or MetaCyc, so a group may be only a fragment of its pathway.

1. 3AMP transport via diffusion (extracellular to periplasm) (3AMPtex)
   3 AMP [extracellular space] <=> 3 AMP [periplasm]

2. 3CMP transport via diffusion (extracellular to periplasm) (3CMPtex)
   3 CMP [extracellular space] <=> 3 CMP [periplasm]

3. 3GMP transport via diffusion (extracellular to periplasm) (3GMPtex)
   Guanosine 3 phosphate [extracellular space] <=> Guanosine 3 phosphate [periplasm]

4. LalaDgluMdap (tripeptide) transport via diffusion (extracellular to periplasm) (3PEPTtex)
   L-alanine-D-glutamate-meso-2,6-diaminoheptanedioate [extracellular space] <=> L-alanine-D-glutamate-meso-2,6-diaminoheptanedioate [periplasm]

5. 3UMP transport via diffusion (extracellular to periplasm) (3UMPtex)
   3 UMP [extracellular space] <=> 3 UMP [periplasm]

6. N-Acetyl-D-glucosamine transport via diffusion (extracellular to periplasm) (ACGAtex)
   N-Acetyl-D-glucosamine [extracellular space] <=> N-Acetyl-D-glucosamine [periplasm]

7. Adenine transport via diffusion (extracellular to periplasm) (ADEtex)
   Adenine [extracellular space] <=> Adenine [periplasm]

8. D-alanyl-D-alanine (DalaDala) transport via diffusion (extracellular to periplasm) (ALAALAtex)
   D-Alanyl-D-alanine [extracellular space] <=> D-Alanyl-D-alanine [periplasm]

9. L-alanine transport via diffusion (extracellular to periplasm) (ALAtex)
   L-Alanine [extracellular space] <=> L-Alanine [periplasm]

10. L-arginine transport via diffusion (extracellular to periplasm) (ARGtex)
   L-Arginine [extracellular space] <=> L-Arginine [periplasm]

11. L-asparagine transport via diffusion (extracellular to periplasm) (ASNtex)
   L-Asparagine [extracellular space] <=> L-Asparagine [periplasm]

12. Butyrate transport via diffusion (extracellular to periplasm) (BUTtex)
   Butyrate (n-C4:0) [extracellular space] <=> Butyrate (n-C4:0) [periplasm]

13. Cadmium (Cd+2) transport via diffusion (extracellular to periplasm) (CD2tex)
   Cadmium [extracellular space] <=> Cadmium [periplasm]

14. Choline transport via diffusion (extracellular to periplasm) (CHLtex)
   Choline [extracellular space] <=> Choline [periplasm]

15. Cellobiose transport transport via diffusion extracellular to periplasm (CLBtex)
   Cellobiose [extracellular space] <=> Cellobiose [periplasm]

16. Chloramphenicol transport via diffusion (extracellular to periplasm) (CMtex)
   Chloramphenicol [extracellular space] <=> Chloramphenicol [periplasm]

17. CO2 transport via diffusion (extracellular to periplasm) (CO2tex)
   CO2 [extracellular space] <=> CO2 [periplasm]
   Genes: none (spontaneous)

18. L-carnitine transport via diffusion (extracellular to periplasm) (CRNtex)
   L-Carnitine [extracellular space] <=> L-Carnitine [periplasm]

19. Cyanide transport via diffusion (extracellular to periplasm) (CYANtex)
   Hydrogen cyanide [extracellular space] <=> Hydrogen cyanide [periplasm]

20. DAMP transport via diffusion (extracellular to periplasm) (DAMPtex)
   DAMP [extracellular space] <=> DAMP [periplasm]

21. Decanoate transport via diffusion (extracellular to periplasm) (DCAtex)
   Decanoate (n-C10:0) [extracellular space] <=> Decanoate (n-C10:0) [periplasm]

22. DCMP transport via diffusion (extracellular to periplasm) (DCMPtex)
   DCMP [extracellular space] <=> DCMP [periplasm]

23. DGMP transport via diffusion (extracellular to periplasm) (DGMPtex)
   DGMP [extracellular space] <=> DGMP [periplasm]

24. DIMP transport via diffusion (extracellular to periplasm) (DIMPtex)
   DIMP C10H12N4O7P [extracellular space] <=> DIMP C10H12N4O7P [periplasm]

25. Doxorubicin transport via diffusion (extracellular to periplasm) (DOXRBCNtex)
   Doxorubicin [extracellular space] <=> Doxorubicin [periplasm]

26. Deoxyribose transport via diffusion extracellular to periplasm (DRIBtex)
   Deoxyribose [extracellular space] <=> Deoxyribose [periplasm]

27. DTMP transport via diffusion (extracellular to periplasm) (DTMPtex)
   DTMP [extracellular space] <=> DTMP [periplasm]

28. DUMP transport via diffusion (extracellular to periplasm) (DUMPtex)
   DUMP [extracellular space] <=> DUMP [periplasm]

29. D-lactate transport via diffusion (extracellular to periplasm) (D_LACtex)
   D-Lactate [extracellular space] <=> D-Lactate [periplasm]

30. Iron (II) transport via diffusion (extracellular to periplasm) (FE2tex)
   Fe2+ [extracellular space] <=> Fe2+ [periplasm]
   Genes: k141_92_38

31. D-fructose transport via diffusion (extracellular to periplasm) (FRUtex)
   D-Fructose [extracellular space] <=> D-Fructose [periplasm]

32. L-fucose transport via diffusion (extracellular to periplasm) (FUCtex)
   L-Fucose [extracellular space] <=> L-Fucose [periplasm]

33. Fusidic acid transport via diffusion (extracellular to periplasm) (FUSAtex)
   Fusidic acid [extracellular space] <=> Fusidic acid [periplasm]

34. Beta D-galactose transport via diffusion (extracellular to periplasm) (GALBDtex)
   Beta D-Galactose [extracellular space] <=> Beta D-Galactose [periplasm]

35. D-galactarte transport via diffusion (extracellular to periplasm) (GALCTtex)
   D-Galactarate [extracellular space] <=> D-Galactarate [periplasm]

36. D-glucuronat transport via diffusion (extracellular to periplasm) (GLCURtex)
   D-Glucuronate [extracellular space] <=> D-Glucuronate [periplasm]

37. L-glutamine transport via diffusion (extracellular to periplasm) (GLNtex)
   L-Glutamine [extracellular space] <=> L-Glutamine [periplasm]

38. L-glutamate transport via diffusion (extracellular to periplasm) (GLUtex)
   L-Glutamate [extracellular space] <=> L-Glutamate [periplasm]

39. Glycine betaine transport via diffusion (extracellular to periplasm) (GLYBtex)
   Glycine betaine [extracellular space] <=> Glycine betaine [periplasm]

40. Glycerol-2-phosphate transport via diffusion (extracellular to periplasm) (GLYC2Ptex)
   Glycerol 2-phosphate [extracellular space] <=> Glycerol 2-phosphate [periplasm]

41. Glycolate transport via diffusion (extracellular to periplasm) (GLYCLTtex)
   Glycolate [extracellular space] <=> Glycolate [periplasm]

42. Hydrogen peroxide transport via diffusion (external) (H2O2tex)
   Hydrogen peroxide [extracellular space] <=> Hydrogen peroxide [periplasm]
   Genes: none (spontaneous)

43. H2O transport via diffusion (extracellular to periplasm) (H2Otex)
   H2O [extracellular space] <=> H2O [periplasm]
   Genes: none (spontaneous)

44. H2s transport via diffusion (extracellular to periplasm) (H2Stex)
   Hydrogen sulfide [extracellular space] <=> Hydrogen sulfide [periplasm]

45. Hydrogen transport via diffusion (extracellular to periplasm) (H2tex)
   Hydrogen [extracellular space] <=> Hydrogen [periplasm]
   Genes: k141_85_91 and k141_85_93

46. L-histidine transport via diffusion (extracellular to periplasm) (HIStex)
   L-Histidine [extracellular space] <=> L-Histidine [periplasm]

47. Hexanoate transport via diffusion (extracellular to periplasm) (HXAtex)
   Hexanoate (n-C6:0) [extracellular space] <=> Hexanoate (n-C6:0) [periplasm]

48. L-isoleucine transport via diffusion (extracellular to periplasm) (ILEtex)
   L-Isoleucine [extracellular space] <=> L-Isoleucine [periplasm]

49. IMP transport via diffusion (extracellular to periplasm) (IMPtex)
   IMP [extracellular space] <=> IMP [periplasm]

50. Indole transport via diffusion (extracellular to periplasm) (INDOLEtex)
   Indole [extracellular space] <=> Indole [periplasm]

51. L-alanyl-L-glutamate transport via diffusion (extracellular to periplasm) (LALALGLUtex)
   L-alanine-L-glutamate [extracellular space] <=> L-alanine-L-glutamate [periplasm]

52. L-Lyxose transport via diffusion (extracellular to periplasm) (LYXtex)
   L-Lyxose [extracellular space] <=> L-Lyxose [periplasm]

53. L-lactate transport via diffusion (extracellular to periplasm) (L_LACtex)
   L-Lactate [extracellular space] <=> L-Lactate [periplasm]

54. D-mannose transport via diffusion (extracellular to periplasm) (MANtex)
   D-Mannose [extracellular space] <=> D-Mannose [periplasm]

55. Methanol transport via diffusion (extracellular to periplasm) (MEOHtex)
   Methanol [extracellular space] <=> Methanol [periplasm]
   Genes: none (spontaneous)

56. L-methionine transport via diffusion (extracellular to periplasm) (METtex)
   L-Methionine [extracellular space] <=> L-Methionine [periplasm]

57. Magnesium (Mg+2) transport via diffusion (extracellular to periplasm) (MG2tex)
   Magnesium [extracellular space] <=> Magnesium [periplasm]
   Genes: k141_85_162

58. Ammonia transport via diffusion (extracellular to periplasm) (NH4tex)
   Ammonium [extracellular space] <=> Ammonium [periplasm]
   Genes: none (spontaneous)

59. Nitrite transport via diffusion (extracellular to periplasm) (NO2tex)
   Nitrite [extracellular space] <=> Nitrite [periplasm]

60. Nitrate transport via diffusion (extracellular to periplasm) (NO3tex)
   Nitrate [extracellular space] <=> Nitrate [periplasm]

61. Oxygen transport via diffusion (extracellular to periplasm) (O2tex)
   O2 [extracellular space] <=> O2 [periplasm]
   Genes: none (spontaneous)

62. Octanoate transport via diffusion (extracellular to periplasm) (OCTAtex)
   Octanoate (n-C8:0) [extracellular space] <=> Octanoate (n-C8:0) [periplasm]

63. Ornithine transport via diffusion (extracellular to periplasm) (ORNtex)
   Ornithine [extracellular space] <=> Ornithine [periplasm]

64. Phenethylacetaldehyde transport via diffusion (extracellular to periplasm) (PACALDtex)
   Phenylacetaldehyde [extracellular space] <=> Phenylacetaldehyde [periplasm]

65. Phenethylamine transport via diffusion (extracellular to periplasm) (PEAMNtex)
   Phenethylamine [extracellular space] <=> Phenethylamine [periplasm]

66. L-Prolinylglycine transport via diffusion (extracellular to periplasm) (PROGLYtex)
   L-Prolinylglycine [extracellular space] <=> L-Prolinylglycine [periplasm]

67. L-proline transport via diffusion (extracellular to periplasm) (PROtex)
   L-Proline [extracellular space] <=> L-Proline [periplasm]

68. Phospho-L-serine transport via diffusion (extracellular to periplasm) (PSERtex)
   O-Phospho-L-serine [extracellular space] <=> O-Phospho-L-serine [periplasm]

69. Putrescine transport via diffusion (extracellular to periplasm) (PTRCtex)
   Putrescine [extracellular space] <=> Putrescine [periplasm]

70. Ribose 5-phosphate transport via diffusion (extracellular to periplasm) (R5Ptex)
   Alpha-D-Ribose 5-phosphate [extracellular space] <=> Alpha-D-Ribose 5-phosphate [periplasm]

71. L-rhamnose transport via diffusion (extracellular to periplasm) (RMNtex)
   L-Rhamnose [extracellular space] <=> L-Rhamnose [periplasm]

72. Selenate transport via diffusion (extracellular to periplasm) (SELtex)
   Selenate [extracellular space] <=> Selenate [periplasm]

73. Selenite transport via diffusion (extracellular to periplasm) (SLNTtex)
   Selenite [extracellular space] <=> Selenite [periplasm]

74. Sulfite transport via diffusion (extracellular to periplasm) (SO3tex)
   Sulfite [extracellular space] <=> Sulfite [periplasm]

75. Sulfate transport via diffusion (extracellular to periplasm) (SO4tex)
   Sulfate [extracellular space] <=> Sulfate [periplasm]
   Genes: k141_67_145

76. Spermidine transport via diffusion (extracellular to periplasm) (SPMDtex)
   Spermidine [extracellular space] <=> Spermidine [periplasm]

77. Sucrose transport transport via diffusion (extracellular to periplasm) (SUCRtex)
   Sucrose [extracellular space] <=> Sucrose [periplasm]

78. Thiocyanate transport via diffusion (extracellular to periplasm) (TCYNTtex)
   Thiocyanate [extracellular space] <=> Thiocyanate [periplasm]

79. Phospho-L-threonine transport via diffusion (extracellular to periplasm) (THRPtex)
   L-Threonine O-3-phosphate [extracellular space] <=> L-Threonine O-3-phosphate [periplasm]

80. Trehalose transport via diffusion (extracellular to periplasm) (TREtex)
   Trehalose [extracellular space] <=> Trehalose [periplasm]

81. Thiosulfate transport via diffusion (extracellular to periplasm) (TSULtex)
   Thiosulfate [extracellular space] <=> Thiosulfate [periplasm]

82. Tetracycline transport via diffusion (extracellular to periplasm) (TTRCYCtex)
   Tetracycline [extracellular space] <=> Tetracycline [periplasm]

83. UDPglucose transport via diffusion (extracellular to periplasm) (UDPGtex)
   UDPglucose [extracellular space] <=> UDPglucose [periplasm]

84. Uric acid transport (URATEtex)
   Urate [extracellular space] <=> Urate [periplasm]

85. Uracil transport via diffusion (extracellular to periplasm) (URAtex)
   Uracil [extracellular space] <=> Uracil [periplasm]

86. L-valine transport via diffusion (extracellular to periplasm) (VALtex)
   L-Valine [extracellular space] <=> L-Valine [periplasm]

87. Xanthine transport via diffusion (extracellular to periplasm) (XANtex)
   Xanthine [extracellular space] <=> Xanthine [periplasm]

88. XMP transport via diffusion (extracellular to periplasm) (XMPtex)
   Xanthosine 5'-phosphate [extracellular space] <=> Xanthosine 5'-phosphate [periplasm]

89. D-xylose transport via diffusion (extracellular to periplasm) (XYLtex)
   D-Xylose [extracellular space] <=> D-Xylose [periplasm]

Genes: k141_92_38, k141_85_91, k141_85_93, k141_85_162, k141_67_145